Andres (Talon-Jost/SynCom): adenine salvage
Organism: an organism or community that the file does not name
10 reactions and 4 genes.

1. Adenine aminohydrolase, EC 3.5.4.2
   H2O + H+ + Adenine -> NH3 + HYXN  (cytosol)
   Genes: gnl_DSMZ_unitig_0_quiver_consensus_5323721_5322735 or gnl_DSMZ_unitig_0_quiver_consensus_809218_808274
   KEGG R01244; MetaNetX MNXR95443

2. IMP:diphosphate phospho-D-ribosyltransferase, EC 2.4.2.8
   PRPP + HYXN -> PPi + H+ + IMP  (cytosol)
   KEGG R01132; MetaNetX MNXR100752

3. AMP:diphosphate phospho-D-ribosyltransferase, EC 2.4.2.7
   Adenine + PRPP -> PPi + H+ + AMP  (cytosol)
   Genes: gnl_DSMZ_unitig_0_quiver_consensus_2088265_2087720
   KEGG R00190; MetaNetX MNXR95482

4. GMP:diphosphate 5-phospho-alpha-D-ribosyltransferase, EC 2.4.2.22
   PRPP + Guanine -> PPi + H+ + GMP  (cytosol)
   Genes: gnl_DSMZ_unitig_0_quiver_consensus_2088265_2087720 or gnl_DSMZ_unitig_0_quiver_consensus_6844073_6844642
   KEGG R01229; MetaNetX MNXR100409

5. XMP:pyrophosphate phosphoribosyltransferase, EC 2.4.2.22
   PRPP + XAN -> PPi + H+ + XMP  (cytosol)
   Genes: gnl_DSMZ_unitig_0_quiver_consensus_6844073_6844642
   KEGG R02142; MetaNetX MNXR105243

6. 1-(5'-Phosphoribosyl)-5-amino-4-imidazolecarboxamide:pyrophosphate phosphoribosyltransferase, EC 2.4.2.7
   PRPP + 5-Amino-4-imidazolecarboxyamide -> PPi + H+ + AICAR  (cytosol)
   Genes: gnl_DSMZ_unitig_0_quiver_consensus_2088265_2087720
   KEGG R04378; MetaNetX MNXR95483

7. adenine phosphoribosyltransferase, EC 2.4.2.7
   PPi + H+ + AICAR <-> PRPP + C04051  (cytosol)
   Genes: gnl_DSMZ_unitig_0_quiver_consensus_2088265_2087720
   KEGG R04378; MetaNetX MNXR95483

8. 6-thioinosine 5'-monophosphate:diphosphate phospho-D-ribosyltransferase, EC 2.4.2.8
   PRPP + Mercaptopurine <-> PPi + 6-Thioinosine 5'-monophosphate  (cytosol)
   KEGG R08237; MetaNetX MNXR95099

9. 6-methylthiopurine 5'-monophosphate ribonucleotide:diphosphate phospho-D-ribosyltransferase, EC 2.4.2.8
   PRPP + 6-Methylmercaptopurine -> PPi + 6-Methylthioinosine-5'-monophosphate  (cytosol)
   KEGG R08238; MetaNetX MNXR111796

10. 6-thioguanosine monophosphate:diphosphate phospho-D-ribosyltransferase, EC 2.4.2.8
   PRPP + Thioguanine <-> PPi + 6-Thioguanosine monophosphate  (cytosol)
   KEGG R08245; MetaNetX MNXR104799